Pentose phosphate pathway in Acinetobacter baumannii AB TG27339
Subsystem of AGORA2 Acinetobacter baumannii AB TG27339, a genome-scale metabolic model of Acinetobacter baumannii AB TG27339, version 2.01. It holds 16 reactions and 14 genes.

1. Deoxyribokinase (DRBK), EC 2.7.1.15
   ATP + 2-deoxy-D-ribose → 2-deoxy-D-ribose 5-phosphate(2-) + ADP + H+  (cytosol)
   Genes: B784_RS0104810

2. Sedoheptulose 1,7-bisphosphate D-glyceraldehyde-3-phosphate-lyase (FBA3), EC 4.1.2.13
   Sedoheptulose 1,7-bisphosphate ⇌ Dihydroxyacetone phosphate + D-Erythrose 4-phosphate  (cytosol)
   Genes: B784_RS0117295

3. Transaldolase (TALA), EC 2.2.1.2
   Glyceraldehyde 3-phosphate + Sedoheptulose 7-phosphate ⇌ D-Erythrose 4-phosphate + D-Fructose 6-phosphate  (cytosol)
   Genes: 1221287.3.810_41.peg

4. Transketolase (TKT2), EC 2.2.1.1
   D-Erythrose 4-phosphate + D-xylulose 5-phosphate(2-) ⇌ D-Fructose 6-phosphate + Glyceraldehyde 3-phosphate  (cytosol)
   Genes: 1221287.3.1763_43.peg or 1221287.3.1764_44.peg or 1221287.3.3345_42.peg

5. 2-dehydro-3-deoxy-D-gluconate-6-phosphate (EDA_R), EC 4.1.2.14
   2-Dehydro-3-deoxy-D-gluconate 6-phosphate ⇌ Glyceraldehyde 3-phosphate + Pyruvate  (cytosol)
   Genes: 1221287.3.2881_1.peg

6. Transketolase (TKT1), EC 2.2.1.1
   alpha-D-Ribose 5-phosphate + D-xylulose 5-phosphate(2-) ⇌ Glyceraldehyde 3-phosphate + Sedoheptulose 7-phosphate  (cytosol)
   Genes: 1221287.3.1763_43.peg or 1221287.3.1764_44.peg or 1221287.3.3345_42.peg

7. Glucose dehydrogenase (ubiquinone-8 as acceptor), periplasmatic (GLCDepp)
   D-glucose [periplasm] + H2O [periplasm] + Ubiquinone-8 [cytosol] → D-gluconate [periplasm] + H+ [periplasm] + Ubiquinol-8 [cytosol]

8. gluconokinase (GNK), EC 2.7.1.12
   ATP + D-gluconate → 6-Phospho-D-gluconate + ADP + H+  (cytosol)
   Genes: B784_RS0114850

9. 6-phosphogluconate dehydratase (EDD), EC 4.2.1.12
   6-Phospho-D-gluconate → 2-Dehydro-3-deoxy-D-gluconate 6-phosphate + H2O  (cytosol)
   Genes: 1221287.3.2880_2.peg

10. beta-D-Glucose:quinone 1-oxoreductase (menaquinone) (GNOXmq)
   beta D-glucose + Menaquinone 8 ⇌ Gluconolactone + Menaquinol 8  (cytosol)
   Genes: 1221287.3.1966_17.peg

11. beta-D-Glucose:quinone 1-oxoreductase (ubiquinone), irreversible (GNOXuqi)
   beta D-glucose + Ubiquinone-8 → Gluconolactone + Ubiquinol-8  (cytosol)
   Genes: 1221287.3.1966_17.peg

12. Phosphopentomutase (PPM), EC 5.4.2.-, 5.4.2.2, 5.4.2.7
   alpha-D-Ribose 1-phosphate ⇌ alpha-D-Ribose 5-phosphate  (cytosol)

13. Phosphoribosylpyrophosphate Synthetase (PRPPS), EC 2.7.6.1
   ATP + alpha-D-Ribose 5-phosphate ⇌ AMP + H+ + 5-Phospho-alpha-D-ribose 1-diphosphate  (cytosol)
   Genes: B784_RS0113270 or B784_RS0118860

14. Ribose-5-Phosphate Isomerase (RPI), EC 5.3.1.6
   alpha-D-Ribose 5-phosphate ⇌ D-ribulose 5-phosphate(2-)  (cytosol)
   Genes: 1221287.3.937_39.peg

15. Ribulose 5-Phosphate 3-Epimerase (RPE), EC 5.1.3.1
   D-ribulose 5-phosphate(2-) ⇌ D-xylulose 5-phosphate(2-)  (cytosol)
   Genes: B784_RS0112625

16. Ribokinase (RBK), EC 2.7.1.15
   ATP + D-ribose → ADP + H+ + alpha-D-Ribose 5-phosphate  (cytosol)
   Genes: B784_RS0104810

Genes: B784_RS0104810, 1221287.3.2881_1.peg, 1221287.3.2880_2.peg, B784_RS0117295, B784_RS0114850, 1221287.3.1966_17.peg, B784_RS0113270, B784_RS0118860, B784_RS0112625, 1221287.3.937_39.peg, 1221287.3.810_41.peg, 1221287.3.1763_43.peg, 1221287.3.1764_44.peg, 1221287.3.3345_42.peg